GCF_964246075.1 (pascalaldo/bigg_models_data): Folate Metabolism
Organism: an organism or community that the file does not name
7 reactions and 6 genes.
The model file names no subsystems; reactions are grouped by the subsystem or pathway that their identifiers have in BiGG, VMH, KEGG or MetaCyc, so a group may be only a fragment of its pathway.

- Folate + NADPH + H+ -> 7,8-Dihydrofolate + NADP+ in the cytosol. Folate reductase (EC 1.5.1.3), encoded by CLOINNGCF_964246075_05300. Rhea 31103, 31104; KEGG R02236; MetaNetX MNXR97400.
- 5-Formyltetrahydrofolate + ATP -> ADP + 5,10-Methenyltetrahydrofolate + Phosphate in the cytosol. 5 formethyltetrahydrofolate cyclo ligase (EC 6.3.3.2), encoded by CLOINNGCF_964246075_06005. Rhea 10488, 10489; KEGG R02301; MetaNetX MNXR99668.
- H2O + 5,10-Methenyltetrahydrofolate <-> 10-Formyltetrahydrofolate + H+ in the cytosol. Methenyltetrahydrofolate cyclohydrolase (EC 1.5.1.15, 3.5.4.9), encoded by CLOINNGCF_964246075_02600 or CLOINNGCF_964246075_17645. Rhea 23700, 23701; KEGG R01655; MetaNetX MNXR101748.
- 5,10-Methylenetetrahydrofolate + NADP+ <-> 5,10-Methenyltetrahydrofolate + NADPH in the cytosol. Methylenetetrahydrofolate dehydrogenase (NADP) (EC 1.5.1.5), encoded by CLOINNGCF_964246075_17645. Rhea 22812, 22813; KEGG R01220; MetaNetX MNXR101749.
- ATP + Formate + 5,6,7,8-Tetrahydrofolate -> 10-Formyltetrahydrofolate + ADP + Phosphate in the cytosol. Formate-tetrahydrofolate ligase (EC 6.3.4.3), encoded by CLOINNGCF_964246075_02600 or CLOINNGCF_964246075_17645. Rhea 20221, 20222; KEGG R00943; MetaNetX MNXR99672.
- Glycolaldehyde + H2O + NAD+ -> Glycolate + 2 H+ + NADH in the cytosol. Glycolaldehyde dehydrogenase (EC 1.2.1.21), encoded by CLOINNGCF_964246075_11505. Rhea 20001, 20002; KEGG R01333; MetaNetX MNXR100060.
- 2 H+ + 5,10-Methylenetetrahydrofolate + NADPH -> 5-Methyltetrahydrofolate + NADP+ in the cytosol. 5 10 methylenetetrahydrofolatereductase  NADPH (EC 1.5.1.20), encoded by CLOINNGCF_964246075_04835. Rhea 19817, 19818; KEGG R01224; MetaNetX MNXR101752.

Genes: CLOINNGCF_964246075_05300, CLOINNGCF_964246075_06005, CLOINNGCF_964246075_02600, CLOINNGCF_964246075_17645, CLOINNGCF_964246075_11505, CLOINNGCF_964246075_04835